AGORA2 Vibrio sinaloensis AD032: Pyrimidine synthesis
Organism: Vibrio sinaloensis AD032
23 reactions and 22 genes.

1. Carbamoyl-Phosphate Synthase (Glutamine-Hydrolysing) (CBPS), EC 6.3.5.5
   2 ATP + L-glutamine + H2O + Bicarbonate → 2 ADP + Carbamoyl phosphate + L-glutamate + 2 H+ + phosphate  (cytosol)
   Genes: RJ46_RS09425 and RJ46_RS09430

2. aspartate carbamoyltransferase (ASPCT), EC 2.1.3.2
   L-aspartate + Carbamoyl phosphate → N-Carbamoyl-L-aspartate + H+ + phosphate  (cytosol)
   Genes: (RJ46_RS15175 or RJ46_RS00950) or (RJ46_RS15180 or RJ46_RS00955)

3. Dihydroorotase (DHORTS), EC 3.5.2.3
   (S)-dihydroorotate + H2O ⇌ N-Carbamoyl-L-aspartate + H+  (cytosol)
   Genes: RJ46_RS10600 or RJ46_RS06400

4. CTP Synthase (Glutamine) (CTPS2), EC 6.3.4.2
   ATP + L-glutamine + H2O + UTP → ADP + CTP + L-glutamate + 2 H+ + phosphate  (cytosol)
   Genes: RJ46_RS16540

5. dihydoorotic acid dehydrogenase (quinone8) (DHORD2), EC 1.3.5.2
   (S)-dihydroorotate + Ubiquinone-8 → Orotate + Ubiquinol-8  (cytosol)
   Genes: RJ46_RS18655

6. Orotidine-5-phosphate pyrophosphate phosphoribosyltransferase (OROTPT), EC 2.4.2.10
   Orotate + 5-Phospho-alpha-D-ribose 1-diphosphate → Orotidine 5-phosphate + Diphosphate  (cytosol)
   Genes: RJ46_RS01550

7. Orotidine-5-Phosphate Decarboxylase (OMPDC), EC 4.1.1.23
   H+ + Orotidine 5-phosphate → CO2 + UMP  (cytosol)
   Genes: RJ46_RS06750

8. dihydroorotic acid (menaquinone-8) (DHORD5), EC 1.3.5.2
   (S)-dihydroorotate + Menaquinone 8 → Menaquinol 8 + Orotate  (cytosol)
   Genes: RJ46_RS18655

9. Uridine Kinase (ATP:Uridine) (URIK1), EC 2.7.1.213, 2.7.1.48
   ATP + Uridine → ADP + H+ + UMP  (cytosol)
   Genes: RJ46_RS07055

10. cytidine kinase (dCTP:Cytidine) (URIK10), EC 2.7.1.48
   Cytidine + dCTP → CMP + dCDP + H+  (cytosol)
   Genes: RJ46_RS07055

11. cytidine kinase (dUTP:Cytidine) (URIK11), EC 2.7.1.48
   Cytidine + dUTP → CMP + dUDP + H+  (cytosol)
   Genes: RJ46_RS07055

12. cytidine kinase (dATP:Cytidine) (URIK12), EC 2.7.1.48
   Cytidine + dATP → CMP + dADP + H+  (cytosol)
   Genes: RJ46_RS07055

13. cytidine kinase (dGTP:Cytidine) (URIK13), EC 2.7.1.48
   Cytidine + dGTP → CMP + dGDP + H+  (cytosol)
   Genes: RJ46_RS07055

14. cytidine kinase (dTTP:Cytidine) (URIK14), EC 2.7.1.48
   Cytidine + dTTP → CMP + dTDP + H+  (cytosol)
   Genes: RJ46_RS07055

15. uridine kinase (GTP:Uridine) (URIK2), EC 2.7.1.48
   GTP + Uridine → GDP + H+ + UMP  (cytosol)
   Genes: RJ46_RS07055

16. uridine kinase (ITP:Uridine) (URIK3), EC 2.7.1.48
   ITP(3-) + Uridine → H+ + IDP(3-) + UMP  (cytosol)
   Genes: RJ46_RS07055

17. uridine kinase (UTP:Uridine) (URIK4), EC 2.7.1.48
   Uridine + UTP → H+ + UDP + UMP  (cytosol)
   Genes: RJ46_RS07055

18. uridine kinase (dCTP:Uridine) (URIK5), EC 2.7.1.48
   dCTP + Uridine → dCDP + H+ + UMP  (cytosol)
   Genes: RJ46_RS07055

19. uridine kinase (dUTP:Uridine) (URIK6), EC 2.7.1.48
   dUTP + Uridine → dUDP + H+ + UMP  (cytosol)
   Genes: RJ46_RS07055

20. uridine kinase (dATP:Uridine) (URIK7), EC 2.7.1.48
   dATP + Uridine → dADP + H+ + UMP  (cytosol)
   Genes: RJ46_RS07055

21. uridine kinase (dGTP:Uridine) (URIK8), EC 2.7.1.48
   dGTP + Uridine → dGDP + H+ + UMP  (cytosol)
   Genes: RJ46_RS07055

22. uridine kinase (dTTP:Uridine) (URIK9), EC 2.7.1.48
   dTTP + Uridine → dTDP + H+ + UMP  (cytosol)
   Genes: RJ46_RS07055

23. yUMP synthetase (YUMPS), EC 4.2.1.70
   alpha-D-Ribose 5-phosphate + uracil ⇌ H2O + Pseudouridine 5-phosphate  (cytosol)
   Genes: (RJ46_RS09685 and RJ46_RS13405) or (RJ46_RS19170 and RJ46_RS16025 and (RJ46_RS11715 or RJ46_RS15155) and RJ46_RS14055 and RJ46_RS20595 and RJ46_RS19750)